One subsystem of BTH_iAH991_w_gprs_copy (wbryant/incognito), a genome-scale metabolic model of Bacteroides thetaiotaomicron VPI-5482: 4 reactions and 6 genes.
The model file names no subsystems; reactions are grouped by the subsystem or pathway that their identifiers have in BiGG, VMH, KEGG or MetaCyc, so a group may be only a fragment of its pathway.

1. NAD synthase (glutamine-hydrolysing), EC 6.3.5.1
   H2O + ATP(4-) + L-Glutamine + Deamino-NAD+ => proton + L-Glutamate + Nicotinamide adenine dinucleotide + AMP + Diphosphate  (cytoplasm)
   Genes: BT_0205

2. Nicotinate D-ribonucleotide phosphohydrolase, EC 3.1.3.-, 3.1.3.5
   H2O + Nicotinate D-ribonucleotide => hydrogenphosphate + Nicotinate D-ribonucleoside  (cytoplasm)
   Genes: BT_1236 or (BT_2440 and BT_2441)

3. nucleotide phosphatase, EC 2.4.2.1
   proton + Nicotinate + alpha-D-Ribose 1-phosphate <=> hydrogenphosphate + Nicotinate D-ribonucleoside  (cytoplasm)
   Genes: BT_1881 or BT_4554

4. purine-nucleoside phosphorylase, EC 2.4.2, 2.4.2.1
   hydrogenphosphate + N-Ribosylnicotinamide <=> proton + alpha-D-Ribose 1-phosphate + Nicotinamide  (cytoplasm)
   Genes: BT_1881 or BT_4554

Genes: BT_0205, BT_1881, BT_4554, BT_1236, BT_2440, BT_2441

Subsystem: NAD Metabolism